Prokaryote_Universal (emmamglass/reconstructor): L-ascorbate degradation III
Organism: an organism or community that the file does not name
6 reactions.
The model file names no subsystems; reactions are grouped by the subsystem or pathway that their identifiers have in BiGG, VMH, KEGG or MetaCyc, so a group may be only a fragment of its pathway.

- dehydroascorbate (bicyclic form) → 3 H+ + 2,3-cyclic oxalyl theronolactone in the cytosol. RXN-12869, no gene assigned.
- 2,3-cyclic oxalyl theronolactone ⇌ 3,4-cyclic oxalyl theronolactone in the cytosol. RXN-12872, no gene assigned.
- H2O + 3,4-cyclic oxalyl theronolactone → H+ + 4-O-oxalyl-L-threonate in the cytosol. RXN-12873, no gene assigned.
- H2O + 4-O-oxalyl-L-threonate ⇌ H+ + Oxalate + Threonate in the cytosol. RXN-12874, no gene assigned.
- H2O + 4-O-oxalyl-L-threonate ⇌ H+ + Oxalate + Threonate in the cytosol. RXN-12874, no gene assigned.
- O2 + 2 Dehydroascorbate → 2 H+ + 2 2,3-cyclic oxalyl theronolactone in the cytosol. rxn42905_c, no gene assigned.